AGORA2 Escherichia coli KTE53: Ubiquinone and other terpenoid-quinone biosynthesis
Organism: Escherichia coli KTE53
28 reactions and 17 genes.

- 2-Octaprenyl-3-methyl-6-methoxy-1,4-benzoquinone + NADPH + O2 => H2O + NADP+ + 2-Octaprenyl-3-methyl-5-hydroxy-6-methoxy-1,4-benzoquinone in the cytosol. oxidoreductase (EC 1.14.13.-), encoded by 1182660.3.1067_16.peg.
- S-Adenosyl-L-methionine + 2-Octaprenyl-3-methyl-5-hydroxy-6-methoxy-1,4-benzoquinone <=> S-Adenosyl-L-homocysteine + Ubiquinone-8 in the cytosol. 3-demethylubiquinone-9 3-o-methyltransferase (EC 2.1.1.64), encoded by 1182660.3.2975_11.peg or 1182660.3.2975_11.peg.
- S-Adenosyl-L-homocysteine + Menaquinol 7 + NADP+ => 2-Demethylmenaquinone 7 + S-Adenosyl-L-methionine + NADPH in the cytosol. S-adenosylmethione,2-demthylmenaquinone methyltransferase (menaquinone 7), no gene assigned.
- 2-Demethylmenaquinone 7 + CO2 + NADH + Diphosphate => 1,4-Dihydroxy-2-naphthoate + all-trans-Heptaprenyl diphosphate + NAD+ in the cytosol. 1,4-dihydroxy-2-naphthoate polyprenyltransferase (EC 2.5.1.74), no gene assigned.
- 1,4-Dihydroxy-2-naphthoate + all-trans-Octaprenyl diphosphate => 2-Demethylmenaquinone 8 + CO2 + H+ + Diphosphate in the cytosol. 1,4-dihydroxy-2-naphthoate octaprenyltransferase, encoded by 1182660.3.4987.peg.
- 2-Demethylmenaquinone 8 + S-Adenosyl-L-methionine <=> S-Adenosyl-L-homocysteine + H+ + Menaquinone 8 in the cytosol. S-adenosylmethione:2-demthylmenaquinone methyltransferase (menaquinone 8), encoded by 1182660.3.4892.peg.
- 1,4-Dihydroxy-2-naphthoate + H+ + all-trans-Octaprenyl diphosphate => 2-Demethylmenaquinol 8 + CO2 + Diphosphate in the cytosol. 1,4-dihydroxy-2-naphthoate octaprenyltransferase (EC 2.5.1.74), no gene assigned.
- 2-Demethylmenaquinol 8 + S-Adenosyl-L-methionine => S-Adenosyl-L-homocysteine + H+ + Menaquinol 8 in the cytosol. S-adenosylmethione:2-demthylmenaquinole methyltransferase (menaquinone 8) (EC 2.1.1.163), no gene assigned.
- 2-Octaprenyl-3-methyl-5-hydroxy-6-methoxy-1,4-benzoquinol + S-Adenosyl-L-methionine => S-Adenosyl-L-homocysteine + H+ + Ubiquinol-8 in the cytosol. 3-Dimethylubiquinonol 3-methyltransferase (EC 2.1.1.64), no gene assigned.
- 2-Octaprenyl-6-hydroxyphenol + S-Adenosyl-L-methionine => 2-Octaprenyl-6-methoxyphenol + S-Adenosyl-L-homocysteine + H+ in the cytosol. 2-octaprenyl-6-hydroxyphenol methylase (EC 2.1.1.222, 2.1.1.64), encoded by 1182660.3.2975_11.peg or 1182660.3.2975_11.peg.
- 2-Octaprenyl-6-methoxyphenol + O2 => 2-Octaprenyl-6-methoxy-1,4-benzoquinone + H2O in the cytosol. 2-octaprenyl-6-methoxyphenol hydroxylase (EC 1.14.13.-), encoded by 1182660.3.3644.peg.
- 2-Octaprenyl-6-methoxyphenol + 2 ATP + 3 H2O + NAD+ => 2-Octaprenyl-6-methoxy-1,4-benzoquinol + 2 ADP + 3 H+ + NADH + 2 phosphate in the cytosol. 2-octaprenyl-6-methoxyphenol hydroxylase (anaerobic) (EC 1.14.13.-), no gene assigned.
- 2-Octaprenyl-6-methoxy-1,4-benzoquinol + S-Adenosyl-L-methionine => 2-Octaprenyl-3-methyl-6-methoxy- 1,4-benzoquinol + S-Adenosyl-L-homocysteine + H+ in the cytosol. 2-Octaprenyl-6-methoxy-benzoquinol methylase (EC 2.1.1.201), no gene assigned.
- 2-Octaprenyl-3-methyl-6-methoxy- 1,4-benzoquinol + 2 ATP + 3 H2O + NAD+ => 2-Octaprenyl-3-methyl-5-hydroxy-6-methoxy-1,4-benzoquinol + 2 ADP + 3 H+ + NADH + 2 phosphate in the cytosol. 2-Octaprenyl-3-methyl-6-methoxy-1,4-benzoquinol hydroxylase (anaerobic) (EC 1.14.13.-), no gene assigned.
- chorismate => 4-hydroxybenzoate + Pyruvate in the cytosol. Chorismate pyruvate lyase (EC 4.1.3.40), encoded by 1182660.3.39_1.peg.
- 4-hydroxybenzoate + all-trans-Octaprenyl diphosphate => 3-Octaprenyl-4-hydroxybenzoate + Diphosphate in the cytosol. Hydroxybenzoate octaprenyltransferase (EC 2.5.1.39), encoded by 1182660.3.40_4.peg.
- 3-Octaprenyl-4-hydroxybenzoate + H+ => 2-Octaprenylphenol + CO2 in the cytosol. Octaprenyl-hydroxybenzoate decarboxylase (EC 4.1.1.-), encoded by 1182660.3.4900_6.peg.
- 2-Octaprenylphenol + H+ + NADPH + O2 => 2-Octaprenyl-6-hydroxyphenol + H2O + NADP+ in the cytosol. R04987 (EC 1.14.13.-), encoded by 1182660.3.3643.peg.
- 2-Octaprenylphenol + 2 ATP + 3 H2O + NAD+ => 2-Octaprenyl-6-hydroxyphenol + 2 ADP + 3 H+ + NADH + 2 phosphate in the cytosol. 2-Octaprenylphenol hydroxylase (anaerobic), no gene assigned.
- 2-Oxoglutarate + H+ + Isochorismate <=> 2-Succinyl-6-hydroxy-2,4-cyclohexadiene-1-carboxylate + CO2 + Pyruvate in the cytosol. 2 succinyl 6 hydroxy 2 4 cyclohexadiene 1 carboxylate synthase (EC 4.2.99.20, 2.2.1.9), no gene assigned.
- 2-Succinyl-6-hydroxy-2,4-cyclohexadiene-1-carboxylate => H2O + o-Succinylbenzoate in the cytosol. O-succinylbenzoate-CoA synthase (EC 4.2.1.-), encoded by 1182660.3.3006.peg.
- ATP + CoA + o-Succinylbenzoate => AMP + Diphosphate + O-Succinylbenzoyl-CoA in the cytosol. o-succinylbenzoate-CoA ligase (EC 6.2.1.26), encoded by 1182660.3.3005.peg.
- H+ + O-Succinylbenzoyl-CoA => 1,4-Dihydroxy-2-naphthoyl-CoA + H2O in the cytosol. 1,4-dihydroxy-2-naphthoyl-CoA synthase, encoded by A1SE_RS08355.
- 1,4-Dihydroxy-2-naphthoyl-CoA + H2O => CoA + 1,4-Dihydroxy-2-naphthoate + H+ in the cytosol. 1,4-dihydroxy-2-naphthoyl-CoA hydrolase, encoded by 1182660.3.2326.peg.
- O-Succinylbenzoyl-CoA => CoA + 1,4-Dihydroxy-2-naphthoate in the cytosol. naphthoate synthase (EC 4.1.3.36), encoded by 1182660.3.3007.peg.
- chorismate <=> Isochorismate in the cytosol. isochorismate synthase (EC 5.4.99.6), encoded by 1182660.3.3010.peg.
- 2-Oxoglutarate + H+ + Isochorismate => 2-Succinyl-5-enolpyruvyl-6-hydroxy-3-cyclohexene-1-carboxylate + CO2 in the cytosol. 2-succinyl-5-enolpyruvyl-6-hydroxy-3-cyclohexene-1-carboxylic-acid synthase (EC 2.2.1.9), encoded by 1182660.3.3009.peg.
- 2-Succinyl-5-enolpyruvyl-6-hydroxy-3-cyclohexene-1-carboxylate => 2-Succinyl-6-hydroxy-2,4-cyclohexadiene-1-carboxylate + Pyruvate in the cytosol. 2-succinyl-6-hydroxy-2,4-cyclohexadiene-1-carboxylate synthase (EC 4.2.99.20), encoded by 1182660.3.3008.peg.

Genes: 1182660.3.1067_16.peg, 1182660.3.3644.peg, 1182660.3.4892.peg, 1182660.3.39_1.peg, 1182660.3.4987.peg, A1SE_RS08355, 1182660.3.2975_11.peg, 1182660.3.40_4.peg, 1182660.3.3010.peg, 1182660.3.2326.peg, 1182660.3.3643.peg, 1182660.3.3007.peg, 1182660.3.4900_6.peg, 1182660.3.3009.peg, 1182660.3.3008.peg, 1182660.3.3005.peg, 1182660.3.3006.peg